Organism: Eikenella corrodens ATCC 23834
Category: Metabolite Pathway / Metabolic
Propagated by homology from SMP0002096

## Description
The most common pathway for methylglyoxal detoxification is the glyoxalase system, which is composed of two enzymes that together convert methylglyoxal to (R)-lactate in the presence of glutathione. However, in E. coli, a single enzyme, glyoxalase III, catalyzes this conversion in a single step without involvement of glutathione. Activity of glyoxalase III increases at the transition to stationary phase and expression is dependent on RpoS, suggesting that this pathway may be important during stationary phase. (EcoCyc)

Pathway: Methylglyoxal Degradation II (SMP0532203)